Lactobacillus plantarum strain Nizo2029 (Tjmoutinho/Lactobacillus): Riboflavin metabolism
Organism: Lactiplantibacillus plantarum
8 reactions and 6 genes.
The model file names no subsystems; reactions are grouped by the subsystem or pathway that their identifiers have in BiGG, VMH, KEGG or MetaCyc, so a group may be only a fragment of its pathway.

- D-Ribulose5-phosphate → Formate + H+ + 3-4-dihydroxy-2-butanone4-phosphate in the cytosol. D-ribulose 5-phosphate formate-lyase (L-3,4-dihydroxybutan-2-one 4-phosphate-forming) (EC 4.1.99.12), encoded by 1590_._231_._peg_._1186 and 1590_._231_._peg_._1186.
- 4--1-D-Ribitylamino-5-aminouracil + 3-4-dihydroxy-2-butanone4-phosphate ⇌ 2 H2O + Phosphate + H+ + 6-7-Dimethyl-8--1-D-ribityllumazine in the cytosol. 5-amino-6-(D-ribitylamino)uracil butanedionetransferase (EC 2.5.1.78), encoded by 1590_._231_._peg_._1187.
- H+ + 2 6-7-Dimethyl-8--1-D-ribityllumazine → Riboflavin + 4--1-D-Ribitylamino-5-aminouracil in the cytosol. 6,7-Dimethyl-8-(1-D-ribityl)lumazine:6,7-dimethyl-8-(1-D-ribityl)lumazine 2,3-butanediyltransferase (EC 2.5.1.9), encoded by 1590_._231_._peg_._1185.
- ATP + Riboflavin ⇌ ADP + FMN + H+ in the cytosol. ATP:riboflavin 5'-phosphotransferase (EC 2.7.1.26), encoded by (1590_._231_._peg_._2235 or 1590_._231_._peg_._811) and (1590_._231_._peg_._2235 or 1590_._231_._peg_._811).
- ATP + FMN → PPi + FAD in the cytosol. ATP:FMN adenylyltransferase (EC 2.7.7.2), encoded by (1590_._231_._peg_._2235 or 1590_._231_._peg_._811) and (1590_._231_._peg_._2235 or 1590_._231_._peg_._811).
- 3 H2O + GTP → PPi + Formate + 3 H+ + 2,5-Diamino-6-(5'-phosphoribosylamino)-4-pyrimidineone in the cytosol. GTP 7,8-8,9-dihydrolase (diphosphate-forming) (EC 3.5.4.25), encoded by 1590_._231_._peg_._1186.
- H2O + H+ + 2,5-Diamino-6-(5'-phosphoribosylamino)-4-pyrimidineone → NH3 + 5-Amino-6--5-phosphoribosylaminouracil in the cytosol. 2,5-Diamino-6-hydroxy-4-(5-phosphoribosylamino)-pyrimidine 2-aminohydrolase (EC 3.5.4.26), encoded by 1590_._231_._peg_._1184 and 1590_._231_._peg_._1184.
- NADP + 5-Amino-6--5-phosphoribitylaminouracil ⇌ NADPH + H+ + 5-Amino-6--5-phosphoribosylaminouracil in the cytosol. 5-amino-6-(5-phosphoribitylamino)uracil:NADP+ 1'-oxidoreductase (EC 1.1.1.193), encoded by 1590_._231_._peg_._1184 or 1590_._231_._peg_._1184.

Genes: 1590_._231_._peg_._1186, 1590_._231_._peg_._2235, 1590_._231_._peg_._811, 1590_._231_._peg_._1187, 1590_._231_._peg_._1185, 1590_._231_._peg_._1184